One subsystem of 1262809.0 (lanl/friendlyNets), a genome-scale metabolic model of Clostridium sp. CAG:451: 3 reactions.
The model file names no subsystems; reactions are grouped by the subsystem or pathway that their identifiers have in BiGG, VMH, KEGG or MetaCyc, so a group may be only a fragment of its pathway.

- DIHYDROLIPOYL-GCVH + NAD -> PROTEIN-LIPOYLLYSINE + NADH + H+ in the cytosol. RXN-8629 (EC 1.8.1.4), no gene assigned.
- Glycine + H+ + PROTEIN-LIPOYLLYSINE -> CO2 + AMINOMETHYLDIHYDROLIPOYL-GCVH in the cytosol. glycine:H-protein-lipoyllysine oxidoreductase (decarboxylating, acceptor-amino-methylating) (EC 1.4.4.2), no gene assigned.
- AMINOMETHYLDIHYDROLIPOYL-GCVH + Tetrahydrofolate -> NH3 + 5-10-Methylenetetrahydrofolate + DIHYDROLIPOYL-GCVH in the cytosol. [protein]-8-S-aminomethyldihydrolipoyllysine:tetrahydrofolate aminomethyltransferase (ammonia-forming) (EC 2.1.2.10), no gene assigned.

Subsystem: glycine biosynthesis II